One subsystem of AGORA2 Escherichia coli O103H25 str CVM9340, a genome-scale metabolic model of Escherichia coli O103H25 str CVM9340, version 2.01: 35 reactions and 71 genes.

reaction | equation | compartment | EC | gene rule | PMID
L-Citramalyl-CoA hydro-lyase | (3S)-citramalyl-CoA(5-) <=> Water + itaconyl-CoA(5-) | cytosol | - | BD78_RS01685 | -
aldehyde dehydrogenase (aminoacetaldehyde, nad[c]) | Aminoacetaldehyde + Water + Nicotinamide adenine dinucleotide <=> Glycine + 2 proton + Nicotinamide adenine dinucleotide - reduced | cytosol | 1.2.1.3 | WP_000153502.1 or WP_001075711.1 or WP_000115939.1 or WP_000183978.1 | -
(R)-Acetoin racemase | (R)-Acetoin <=> (S)-Acetoin | cytosol | - | BD78_RS17645 or WP_000816280.1 or BD78_RS15750 or WP_001062775.1 | -
2-Oxogluterate synthase | Carbon dioxide + Nicotinamide adenine dinucleotide - reduced + Succinyl-CoA => 2-Oxoglutarate + Coenzyme A + Nicotinamide adenine dinucleotide | cytosol | 1.2.4.2, 1.8.1.4, 2.3.1.61 | BD78_RS06450 or BD78_RS06455 | -
alcohol dehydrogenase (glycerol) | D-Glyceraldehyde + proton + Nicotinamide adenine dinucleotide - reduced <=> Glycerol + Nicotinamide adenine dinucleotide | cytosol | 1.1.1.1 | (WP_000645213.1 or BD78_RS00910 or BD78_RS13540 or BD78_RS19515 or BD78_RS20635 or WP_001349988.1 or BD78_RS10325 or WP_001443420.1 or WP_000737360.1 or BD78_RS02645) or WP_001058807.1 | -
Alcohol Dehydrogenase (L-Lactaldehyde) | (S)-lactaldehyde + Nicotinamide adenine dinucleotide => proton + methylglyoxal + Nicotinamide adenine dinucleotide - reduced | cytosol | 1.1.1.21, 1.1.1.6 | WP_001058807.1 | -
Lactoylglutathione Lyase | Reduced glutathione + methylglyoxal => (R)-S-lactoylglutathionate(1-) | cytosol | 4.4.1.5 | WP_001237796.1 or BD78_RS07275 | -
Hydroxyacylglutathione Hydrolase | Water + (R)-S-lactoylglutathionate(1-) => Reduced glutathione + proton + D-lactate | cytosol | 3.1.2.6 | BD78_RS00160 or WP_001052757.1 | -
D-Lactate dehydrogenase irreversible | 2 Ferricytochrome c + D-lactate => 2 Ferrocytochrome C + 2 proton + Pyruvate | cytosol | 1.1.2.4, 1.1.2.5 | WP_000097390.1 or BD78_RS22065 or BD78_RS04990 | -
2-aceto-2-hydroxybutanoate synthase | 2-Oxobutanoate + proton + Pyruvate => (S)-2-Aceto-2-hydroxybutanoate + Carbon dioxide | cytosol | 2.2.1.6 | WP_000168480.1 | -
4-hydroxy-2-oxohexanoate pyruvate-lyase (propanal-forming) | Propanal + Pyruvate <=> 4-Hydroxy-2-oxohexanoate | cytosol | - | BD78_RS23315 or WP_001013499.1 | -
D-Lactate Dehydrogenase | D-lactate + Nicotinamide adenine dinucleotide <=> proton + Nicotinamide adenine dinucleotide - reduced + Pyruvate | cytosol | 1.1.1.28 | (BD78_RS04990 or WP_000097390.1 or BD78_RS22065) or (BD78_RS04990 or BD78_RS22065 or WP_000097390.1) | -
pyruvate formate lyase | Coenzyme A + Pyruvate => Acetyl-CoA + Formate | cytosol | 2.3.1.54 | (BD78_RS05330 or BD78_RS12450 or BD78_RS08225) or (BD78_RS12445 or BD78_RS05335 or BD78_RS12000) | -
acetaldehyde dehydrogenase (acetylating) | Acetaldehyde + Coenzyme A + Nicotinamide adenine dinucleotide <=> Acetyl-CoA + proton + Nicotinamide adenine dinucleotide - reduced | cytosol | 1.2.1.10 | BD78_RS06745 or WP_000044312.1 or BD78_RS00910 | -
Acetyl-CoA:carbon-dioxide ligase (ADP-forming) | Acetyl-CoA + Carboxybiotin-carboxyl-carrier protein => Holocarboxylase (biotin covalent bound to Lys residue of apoC) + Malonyl-CoA | cytosol | 6.4.1.2 | BD78_RS10820 and BD78_RS18165 | -
Pyruvate-flavodoxin oxidoreductase (EC 1.2.7.-) | Acetyl-CoA + Carbon dioxide + Reduced ferredoxin <=> Coenzyme A + Oxidized ferredoxin + proton + Pyruvate | cytosol | 1.2.7.1 | BD78_RS04975 | -
pyruvate oxidase | Water + Pyruvate + Ubiquinone-8 => Acetate + Carbon dioxide + Ubiquinol-8 | cytosol | 1.2.2.2 | BD78_RS12210 | -
acetate kinase | Acetate + ATP <=> Acetyl phosphate + ADP | cytosol | 2.7.2.1 | (BD78_RS08220 or BD78_RS18070 or WP_000095707.1) or BD78_RS08220 | -
acylphosphatase (2) | Acetyl phosphate + Water => Acetate + proton + hydrogenphosphate | cytosol | 3.6.1.7 | BD78_RS11670 | -
Pyrophosphate:acetate phosphotransferase | Acetate + Diphosphate => Acetyl phosphate + hydrogenphosphate | cytosol | - | BD78_RS20675 or WP_000661621.1 | -
phosphotransacetylase | Acetyl-CoA + hydrogenphosphate <=> Acetyl phosphate + Coenzyme A | cytosol | 2.3.1.8 | BD78_RS18075 or WP_000582952.1 or WP_000086722.1 | -
pyruvate oxidase | proton + O2 + hydrogenphosphate + Pyruvate => Acetyl phosphate + Carbon dioxide + Hydrogen peroxide | cytosol | 1.2.3.3 | WP_000815362.1 | -
Formate-hydrogen lyase | Formate + proton => Carbon dioxide + Hydrogen | cytosol | 1.2.1.2, 1.12.1.2 | - | -
D-lactate dehydrogenase | D-lactate + Ubiquinone-8 => Pyruvate + Ubiquinol-8 | cytosol | 1.1.2.4 | BD78_RS04990 or WP_000097390.1 or BD78_RS22065 | -
Lactaldehyde Dehydrogenase | Water + (S)-lactaldehyde + Nicotinamide adenine dinucleotide => 2 proton + L-lactate + Nicotinamide adenine dinucleotide - reduced | cytosol | 1.2.1.22 | BD78_RS13545 or BD78_RS05125 | -
S lactate acetaldehyde lyase formate forming | L-lactate => Acetaldehyde + Formate | cytosol | - | BD78_RS10185 | -
L-Lactate dehydrogenase, irreversible | 2 Ferricytochrome c + L-lactate => 2 Ferrocytochrome C + 2 proton + Pyruvate | cytosol | - | BD78_RS02095 | -
L-Lactate dehydrogenase (ubiquinone) | L-lactate + Ubiquinone-8 => Pyruvate + Ubiquinol-8 | cytosol | 1.1.2.3 | BD78_RS02095 | -
L-Lactate dehydrogenase (menaquinone) | L-lactate + Menaquinone 8 => Menaquinol 8 + Pyruvate | cytosol | 1.1.2.3 | BD78_RS02095 | -
Lactaldehyde reductase (glycolaldehyde) | glycolaldehyde + proton + Nicotinamide adenine dinucleotide - reduced <=> 1,2-Ethanediol + Nicotinamide adenine dinucleotide | cytosol | - | WP_000013591.1 or BD78_RS24840 | -
Malic Enzyme (NADP) | L-malate + Nicotinamide adenine dinucleotide phosphate => Carbon dioxide + Nicotinamide adenine dinucleotide phosphate - reduced + Pyruvate | cytosol | 1.1.1.40 | BD78_RS06785 or WP_000342642.1 | -
Dihydroxyacetone phosphotransferase | glycerone + Phosphoenolpyruvate => Dihydroxyacetone phosphate + Pyruvate | cytosol | 2.7.1.121 | BD78_RS00700 or BD78_RS00700 or BD78_RS00700 or BD78_RS00705 or BD78_RS00700 or BD78_RS00710 | -
Methylglyoxal Synthase | Dihydroxyacetone phosphate => methylglyoxal + hydrogenphosphate | cytosol | 4.2.3.3 | BD78_RS11695 or WP_000424181.1 | -
phosphoenolpyruvate carboxylase | Carbon dioxide + Water + Phosphoenolpyruvate => proton + Oxaloacetate + hydrogenphosphate | cytosol | 4.1.1.31 | WP_001005569.1 or BD78_RS05355 | -
Pyrophosphate:oxaloacetate carboxy-lyase (transphosphorylating) | Oxaloacetate + Diphosphate => Carbon dioxide + Phosphoenolpyruvate + hydrogenphosphate | cytosol | - | BD78_RS13440 or WP_000122088.1 | -

Genes: BD78_RS01685, WP_000153502.1, WP_001075711.1, WP_000115939.1, WP_000183978.1, BD78_RS06745, WP_000044312.1, BD78_RS00910, BD78_RS10820, BD78_RS18165, WP_000168480.1, BD78_RS08220, BD78_RS18070, WP_000095707.1, BD78_RS17645, WP_000816280.1, BD78_RS15750, WP_001062775.1, BD78_RS11670, BD78_RS06450, BD78_RS06455, WP_000645213.1, BD78_RS13540, BD78_RS19515, BD78_RS20635, WP_001349988.1, BD78_RS10325, WP_001443420.1, WP_000737360.1, BD78_RS02645, WP_001058807.1, BD78_RS00700, BD78_RS00705, BD78_RS00710, WP_000097390.1, BD78_RS22065, BD78_RS04990, BD78_RS00160, WP_001052757.1, BD78_RS23315, WP_001013499.1, BD78_RS10185, BD78_RS13545, BD78_RS05125, WP_000013591.1, BD78_RS24840, WP_001237796.1, BD78_RS07275, BD78_RS02095, BD78_RS06785, WP_000342642.1, BD78_RS11695, WP_000424181.1, BD78_RS05330, BD78_RS12450, BD78_RS08225, BD78_RS12445, BD78_RS05335, BD78_RS12000, BD78_RS04975, BD78_RS12210, WP_001005569.1, BD78_RS05355, BD78_RS20675, WP_000661621.1, BD78_RS13440, WP_000122088.1, BD78_RS18075, WP_000582952.1, WP_000086722.1, WP_000815362.1

Subsystem: Pyruvate metabolism